One subsystem of AGORA2 Streptococcus anginosus SK52, a genome-scale metabolic model of Streptococcus anginosus SK52, version 2.01: 19 reactions and 4 genes.

1. alpha-Amino-acid-ester aminoacylhydrolase
   alpha-Amino acid ester + H2O <-> alpha-Amino acid + H+ + alcohol  (cytosol)
   Genes: EL079_RS06250 [WP_003033177.1]

2. Hydrolysis of L-alanyl-L-aspartate, EC 3.4.11.23
   L-alanyl-L-aspartate + H2O <-> L-alanine + L-aspartate  (cytosol)
   Genes: (EL079_RS02630 [WP_003024703.1] or B6C93_RS03415) or B6C93_RS07860

3. Hydrolysis of L-alanyl-L-glutamine, EC 3.4.11.23
   L-alanyl-L-glutamine + H2O <-> L-alanine + L-glutamine  (cytosol)
   Genes: (B6C93_RS03415 or EL079_RS02630 [WP_003024703.1]) or B6C93_RS07860

4. Hydrolysis of L-alanyl-L-glutamate, EC 3.4.11.23
   L-alanyl-L-glutamate + H2O <-> L-alanine + L-glutamate  (cytosol)
   Genes: (B6C93_RS03415 or EL079_RS02630 [WP_003024703.1]) or B6C93_RS07860

5. Hydrolysis of L-alanylglycine, EC 3.4.11.23
   L-alanylglycine + H2O <-> L-alanine + Glycine  (cytosol)
   Genes: (B6C93_RS03415 or EL079_RS02630 [WP_003024703.1]) or B6C93_RS07860

6. Hydrolysis of L-alanyl-L-histidine, EC 3.4.11.23
   L-alanyl-L-histidine + H2O <-> L-alanine + L-histidine  (cytosol)
   Genes: (EL079_RS02630 [WP_003024703.1] or B6C93_RS03415) or B6C93_RS07860

7. Hydrolysis of L-alanyl-L-leucine, EC 3.4.11.23
   L-alanyl-L-leucine + H2O <-> L-alanine + L-leucine  (cytosol)
   Genes: (EL079_RS02630 [WP_003024703.1] or B6C93_RS03415) or B6C93_RS07860

8. Hydrolysis of L-alanyl-L-threonine, EC 3.4.11.23
   L-alanyl-L-threonine + H2O <-> L-alanine + L-threonine  (cytosol)
   Genes: (B6C93_RS03415 or EL079_RS02630 [WP_003024703.1]) or B6C93_RS07860

9. Hydrolysis of L-methionyl-L-alanine, EC 3.4.11.23
   H2O + L-methionyl-L-alanine <-> L-alanine + L-methionine  (cytosol)
   Genes: (B6C93_RS03415 or EL079_RS02630 [WP_003024703.1]) or B6C93_RS07860

10. Hydrolysis of Glycyl-L-methionine, EC 3.4.11.23
   Glycyl-L-methionine + H2O <-> Glycine + L-methionine  (cytosol)
   Genes: (B6C93_RS03415 or EL079_RS02630 [WP_003024703.1]) or B6C93_RS07860

11. Hydrolysis of Glycyl-L-asparagine, EC 3.4.11.23
   Glycyl-L-asparagine + H2O <-> L-asparagine + Glycine  (cytosol)
   Genes: (B6C93_RS03415 or EL079_RS02630 [WP_003024703.1]) or B6C93_RS07860

12. Hydrolysis of Glycyl-L-aspartate, EC 3.4.11.23
   Glycyl-L-aspartate + H2O <-> L-aspartate + Glycine  (cytosol)
   Genes: (EL079_RS02630 [WP_003024703.1] or B6C93_RS03415) or B6C93_RS07860

13. Hydrolysis of Glycyl-L-glutamine, EC 3.4.11.23
   Glycyl-L-glutamine + H2O <-> L-glutamine + Glycine  (cytosol)
   Genes: (EL079_RS02630 [WP_003024703.1] or B6C93_RS03415) or B6C93_RS07860

14. Hydrolysis of Glycyl-L-glutamate, EC 3.4.11.23
   Glycyl-L-glutamate + H2O <-> L-glutamate + Glycine  (cytosol)
   Genes: (EL079_RS02630 [WP_003024703.1] or B6C93_RS03415) or B6C93_RS07860

15. Hydrolysis of Glycylleucine, EC 3.4.11.2
   Glycylleucine + H2O <-> Glycine + L-leucine  (cytosol)
   Genes: (EL079_RS02630 [WP_003024703.1] or B6C93_RS03415) or B6C93_RS07860

16. Hydrolysis of Glycylphenylalanine, EC 3.4.11.2
   Glycylphenylalanine + H2O <-> Glycine + L-phenylalanine  (cytosol)
   Genes: (EL079_RS02630 [WP_003024703.1] or B6C93_RS03415) or B6C93_RS07860

17. Hydrolysis of Prolylglycine, EC 3.4.13.18
   Glycylproline + H2O <-> Glycine + L-proline  (cytosol)
   Genes: (B6C93_RS03415 or EL079_RS02630 [WP_003024703.1]) or B6C93_RS07860

18. Hydrolysis of Glycyl-L-tyrosine, EC 3.4.11.23
   Glycyl-L-tyrosine + H2O <-> Glycine + L-tyrosine  (cytosol)
   Genes: (B6C93_RS03415 or EL079_RS02630 [WP_003024703.1]) or B6C93_RS07860

19. Gly-Cys aminopeptidase
   Gly-Cys + H2O -> L-cysteine + Glycine  (cytosol)
   Genes: (EL079_RS02630 [WP_003024703.1] or B6C93_RS03415) or B6C93_RS07860

Subsystem: Peptide metabolism